modelGb1_bin43 (Angione-Lab/XTREAM-WP2-metabolic-modelling): Methionine Metabolism
Organism: an organism or community that the file does not name
12 reactions and 5 genes.
The model file names no subsystems; reactions are grouped by the subsystem or pathway that their identifiers have in BiGG, VMH, KEGG or MetaCyc, so a group may be only a fragment of its pathway.

1. Homoserine O-succinyltransferase, EC 2.3.1.46
   L-Homoserine + Succinyl-CoA -> CoA + O-Succinyl-L-homoserine  (cytosol)

2. O-succinylhomoserine lyase (L-cysteine), EC 2.5.1.48
   L-Cysteine + O-Succinyl-L-homoserine -> L-Cystathionine + H+ + Succinate  (cytosol)
   Genes: NODE_4985_length_9038_cov_26_716353

3. Cystathionine g lyase, EC 4.4.1.1
   L-Cystathionine + H2O -> 2-Oxobutanoate + L-Cysteine + Ammonium  (cytosol)

4. O succinylhomoserine lyase  elimination   reversible, EC 2.5.1.48, 4.2.99.9
   H2O + O-Succinyl-L-homoserine -> 2-Oxobutanoate + H+ + Ammonium + Succinate  (cytosol)
   Genes: NODE_4985_length_9038_cov_26_716353

5. Adenosylhomocysteinase, EC 3.3.1.1
   S-Adenosyl-L-homocysteine + H2O <-> Adenosine + L-Homocysteine  (cytosol)

6. Methionine synthase, EC 2.1.1.13
   5-Methyltetrahydrofolate + L-Homocysteine -> H+ + L-Methionine + 5,6,7,8-Tetrahydrofolate  (cytosol)
   Genes: NODE_15508_length_4863_cov_16_569676 or NODE_38969_length_2851_cov_24_933476

7. Methionine adenosyltransferase, EC 2.5.1.6
   ATP + H2O + L-Methionine -> S-Adenosyl-L-methionine + Phosphate + Diphosphate  (cytosol)
   Genes: NODE_35249_length_3026_cov_25_350387

8. Cytosine 5 methyltransferase, EC 2.1.1.37
   S-Adenosyl-L-methionine + Cytosine <-> 5-Methylcytosine + S-Adenosyl-L-homocysteine + H+  (cytosol)

9. Methionine oxidation (spontaneous)
   Hydrogen peroxide + L-Methionine -> H2O + L-Methionine Sulfoxide  (cytosol)
   Genes: none (spontaneous)

10. L-methionine-S-oxide reductase, EC 1.8.4.13, 1.8.4.14
   L-Methionine Sulfoxide + Reduced thioredoxin -> H2O + L-Methionine + Oxidized thioredoxin  (cytosol)
   Genes: NODE_40212_length_2799_cov_22_545190

11. Methionine oxidation 2 (spontaneous)
   Hydrogen peroxide + L-Methionine -> H2O + L-methionine-R-sulfoxide  (cytosol)
   Genes: none (spontaneous)

12. L-methionine-R-sulfoxide reductase, EC 1.8.4.14
   L-methionine-R-sulfoxide + Reduced thioredoxin -> H2O + L-Methionine + Oxidized thioredoxin  (cytosol)
   Genes: NODE_40212_length_2799_cov_22_545190